# De Novo Triacylglycerol Biosynthesis TG(16:1(9Z)/18:1(11Z)/18:2(9Z,12Z)) (SMP0065523, PW066533)

Organism: Mus musculus
Category: Metabolic

## Summary
A triglyceride (TG, triacylglycerol, TAG, or triacylglyceride) is an ester derived from glycerol and three fatty acids. Triglycerides are the main constituents of body fat in humans and other animals, as well as vegetable fat. They are also present in the blood to enable the bidirectional transference of adipose fat and blood glucose from the liver, and are a major component of human skin oils (Wikipedia). De novo biosynthesis of triglycerides is also known as the phosphatidic acid pathway, and it is mainly associated with the liver and adipose tissue. All membrane-localized enzymes are coloured dark green in the image. First, dihydroxyacetone phosphate (or glycerone phosphate) from glycolysis is used by the cytosolic enzyme glycerol-3-phosphate dehydrogenase [NAD(+)] to synthesize sn-glycerol 3-phosphate. Second, the mitochondrial outer membrane enzyme glycerol-3-phosphate acyltransferase esterifies an acyl-group to the sn-1 position of sn-glycerol 3-phosphate to form 1-acyl-sn-glycerol 3-phosphate (lysophosphatidic acid or LPA). The next three steps are localized to the endoplasmic reticulum membrane. The enzyme 1-acyl-sn-glycerol-3-phosphate acyltransferase converts LPA into phosphatidic acid (1,2-diacyl-sn-glycerol 3-phosphate) by esterifying an acyl-group to the sn-2 position of the glycerol backbone. Next, magnesium-dependent phosphatidate phosphatase catalyzes the conversion of phosphatidic acid into diacylglycerol. Last, the enzyme diacylglycerol O-acyltransferase synthesizes triacylglycerol from diacylglycerol and a fatty acyl-CoA.

## Reactions
1. NADH + Dihydroxyacetone phosphate + Hydrogen Ion => NAD + Glycerol 3-phosphate; catalysed by Glycerol-3-phosphate dehydrogenase [NAD(+)], cytoplasmic (Gpd1)
2. Palmitoleyl-CoA + Glycerol 3-phosphate => Coenzyme A + LPA(16:1(9Z)/0:0); catalysed by Glycerol-3-phosphate acyltransferase 1, mitochondrial (Gpam)
3. Transport: LPA(16:1(9Z)/0:0) [Mitochondrial Outer Membrane] => LPA(16:1(9Z)/0:0) [Endoplasmic Reticulum Membrane]
4. LPA(16:1(9Z)/0:0) + cis-Vaccenoyl-CoA => Coenzyme A + PA(16:1(9Z)/18:1(11Z)); catalysed by 1-acyl-sn-glycerol-3-phosphate acyltransferase beta (Agpat2)
5. PA(16:1(9Z)/18:1(11Z)) + Water => DG(16:1(9Z)/18:1(11Z)/0:0) + Phosphate; catalysed by Phosphatidate phosphatase LPIN1 (Lpin1)
6. Linoleoyl-CoA + DG(16:1(9Z)/18:1(11Z)/0:0) => Coenzyme A + TG(16:1(9Z)/18:1(11Z)/18:2(9Z,12Z)); catalysed by Diacylglycerol O-acyltransferase 1 (Dgat1)

## Linked pathways
Glycolysis via Dihydroxyacetone phosphate

## Proteins
Diacylglycerol O-acyltransferase 1 (Dgat1, Q9Z2A7); Glycerol-3-phosphate acyltransferase 1, mitochondrial (Gpam, Q61586); Phosphatidate phosphatase LPIN1 (Lpin1, Q91ZP3); 1-acyl-sn-glycerol-3-phosphate acyltransferase beta (Agpat2, Q8K3K7); Glycerol-3-phosphate dehydrogenase [NAD(+)], cytoplasmic (Gpd1, P13707)

## Metabolites
Coenzyme A; DG(16:1(9Z)/18:1(11Z)/0:0); Dihydroxyacetone phosphate; Glycerol 3-phosphate; Hydrogen Ion; LPA(16:1(9Z)/0:0); Linoleoyl-CoA; NAD; NADH; PA(16:1(9Z)/18:1(11Z)); Palmitoleyl-CoA; Phosphate; TG(16:1(9Z)/18:1(11Z)/18:2(9Z,12Z)); Water; cis-Vaccenoyl-CoA